Phenylobacterium-zucineum (paromita98/RECONSTRUCTION-OF-GENOME-SCALE-METABOLIC-MODEL): D-glucarate degradation I
Organism: Phenylobacterium zucineum
3 reactions.

reaction | equation | compartment | EC | gene rule | PMID
(R)-Glycerate:NAD+ oxidoreductase | H+ + Tartronate semialdehyde + NADH → NAD + Glycerate | cytosol | 1.1.1.60 | - | -
ATP:(R)-glycerate 2-phosphotransferase | ATP + Glycerate → H+ + ADP + 2-Phospho-D-glycerate | cytosol | 2.7.1.165 | - | -
(R)-Glycerate:NADP+ oxidoreductase | H+ + Tartronate semialdehyde + NADPH → NADP + Glycerate | cytosol | 1.1.1.60 | - | -